Metabolic pathways - Lactiplantibacillus plantarum WCFS1 (part 3 of 5)
KEGG pathway lpl01100
Organism: Lactiplantibacillus plantarum WCFS1 (Prokaryotes > Bacteria > Bacilli > Lactiplantibacillus)
Genes are placed on KEGG's reference pathway by orthology. The organism may not use every step.

De novo pyrimidine biosynthesis, glutamine (+ PRPP) => UMP (module M00051, partly present)
4. (S)-Dihydroorotate <=> Orotate. (S)-Dihydroorotate + NAD+ <=> Orotate + H+ + NADH (R01869, EC 1.3.1.14). Catalysed by dihydroorotate dehydrogenase (NAD+) catalytic subunit: pyrD (lp_2699).
5. Orotate + 5-Phospho-alpha-D-ribose 1-diphosphate <=> Orotidine 5'-phosphate. Orotidine 5'-phosphate + Diphosphate <=> Orotate + 5-Phospho-alpha-D-ribose 1-diphosphate (R01870, EC 2.4.2.10). Catalysed by orotate phosphoribosyltransferase: pyrE (lp_2697).
6. Orotidine 5'-phosphate <=> UMP. Orotidine 5'-phosphate <=> UMP + CO2 (R00965, EC 4.1.1.23). Catalysed by orotidine-5'-phosphate decarboxylase: pyrF (lp_2698).

C5 isoprenoid biosynthesis, mevalonate pathway (module M00095, partly present)
1. Acetyl-CoA <=> Acetoacetyl-CoA. Reaction R00238. No gene is listed for this step.
2. Acetoacetyl-CoA + Acetyl-CoA <=> (S)-3-Hydroxy-3-methylglutaryl-CoA. (S)-3-Hydroxy-3-methylglutaryl-CoA + CoA <=> Acetyl-CoA + H2O + Acetoacetyl-CoA (R01978, EC 2.3.3.10). Catalysed by hydroxymethylglutaryl-CoA synthase: mvaS (lp_2067).
3. (S)-3-Hydroxy-3-methylglutaryl-CoA <=> (R)-Mevalonate. Reaction R02082. No gene is listed for this step.
4. (R)-Mevalonate <=> (R)-5-Phosphomevalonate. ATP + (R)-Mevalonate <=> ADP + (R)-5-Phosphomevalonate (R02245, EC 2.7.1.36). Catalysed by mevalonate kinase: mvaK1 (lp_1735).
5. (R)-5-Phosphomevalonate <=> (R)-5-Diphosphomevalonate. ATP + (R)-5-Phosphomevalonate <=> ADP + (R)-5-Diphosphomevalonate (R03245, EC 2.7.4.2). Catalysed by phosphomevalonate kinase: mvaK2 (lp_1733).
6. (R)-5-Diphosphomevalonate <=> Isopentenyl diphosphate. ATP + (R)-5-Diphosphomevalonate <=> ADP + Orthophosphate + Isopentenyl diphosphate + CO2 (R01121, EC 4.1.1.33). Catalysed by diphosphomevalonate decarboxylase: mvaD (lp_1734).
7. Isopentenyl diphosphate <=> Dimethylallyl diphosphate (R01123, EC 5.3.3.2). Catalysed by isopentenyl-diphosphate Delta-isomerase: idi1 (lp_1732).

GABA (gamma-Aminobutyrate) shunt (module M00027, partly present)
1. L-Glutamate <=> 4-Aminobutanoate. L-Glutamate <=> 4-Aminobutanoate + CO2 (R00261, EC 4.1.1.15). Catalysed by glutamate decarboxylase: gadB (lp_3420).
2. 4-Aminobutanoate <=> Succinate semialdehyde. Reaction R01648 or R10178. No gene is listed for this step.
3. Succinate semialdehyde <=> Succinate. Succinate semialdehyde + NAD+ + H2O <=> Succinate + NADH + H+ (R00713, EC 1.2.1.16). Catalysed by succinate-semialdehyde dehydrogenase / glutarate-semialdehyde dehydrogenase: gabD (lp_3092). Alternatively: Succinate semialdehyde + NADP+ + H2O <=> Succinate + NADPH + H+ (R00714, EC 1.2.1.16, 1.2.1.79). Catalysed by succinate-semialdehyde dehydrogenase / glutarate-semialdehyde dehydrogenase: gabD.

Pantothenate biosynthesis, valine/L-aspartate => pantothenate (module M00119, partly present)
1. L-Valine <=> 3-Methyl-2-oxobutanoic acid. L-Valine + 2-Oxoglutarate <=> 3-Methyl-2-oxobutanoic acid + L-Glutamate (R01214, EC 2.6.1.42). Catalysed by branched-chain amino acid aminotransferase: bcaT (lp_2390).
2. 3-Methyl-2-oxobutanoic acid <=> 2-Dehydropantoate. Reaction R01226. No gene is listed for this step.
3. 2-Dehydropantoate <=> (R)-Pantoate. (R)-Pantoate + NADP+ <=> 2-Dehydropantoate + NADPH + H+ (R02472, EC 1.1.1.169). Catalysed by 2-dehydropantoate 2-reductase: hdhD1 (lp_2532), panE (lp_2788).
4. New starting compound: L-Aspartate <=> beta-Alanine. L-Aspartate <=> beta-Alanine + CO2 (R00489, EC 4.1.1.11, 4.1.1.15). Catalysed by aspartate 1-decarboxylase: panD (lp_0579); glutamate decarboxylase: gadB.
5. (R)-Pantoate + beta-Alanine <=> Pantothenate. Reaction R02473. No gene is listed for this step.

Cysteine biosynthesis, methionine => cysteine (module M00609, partly present)
1. L-Methionine <=> S-Adenosyl-L-methionine. Orthophosphate + Diphosphate + S-Adenosyl-L-methionine <=> ATP + L-Methionine + H2O (R00177, EC 2.5.1.6). Catalysed by S-adenosylmethionine synthetase: metK (lp_1301).
2. S-Adenosyl-L-methionine <=> S-Adenosyl-L-homocysteine. Reaction R10404. No gene is listed for this step.
3. S-Adenosyl-L-homocysteine <=> S-Ribosyl-L-homocysteine. S-Adenosyl-L-homocysteine + H2O <=> S-Ribosyl-L-homocysteine + Adenine (R00194, EC 3.2.2.9). Catalysed by adenosylhomocysteine nucleosidase: mtn (lp_2181).
4. S-Ribosyl-L-homocysteine <=> L-Homocysteine. S-Ribosyl-L-homocysteine <=> (S)-4,5-Dihydroxypentane-2,3-dione + L-Homocysteine (R01291, EC 4.4.1.21). Catalysed by S-ribosylhomocysteine lyase: luxS (lp_0774).
5. L-Homocysteine <=> L-Cystathionine. Reaction R10305. No gene is listed for this step.
6. L-Cystathionine <=> L-Cysteine. Reaction R01001. No gene is listed for this step.

Serine biosynthesis, glycerate-3P => serine (module M00020, partly present)
1. 3-Phospho-D-glycerate <=> 3-Phosphonooxypyruvate. 3-Phospho-D-glycerate + NAD+ <=> 3-Phosphonooxypyruvate + NADH + H+ (R01513, EC 1.1.1.95). Catalysed by D-3-phosphoglycerate dehydrogenase / 2-oxoglutarate reductase: serA (lp_0203).
2. 3-Phosphonooxypyruvate <=> O-Phospho-L-serine. O-Phospho-L-serine + 2-Oxoglutarate <=> 3-Phosphonooxypyruvate + L-Glutamate (R04173, EC 2.6.1.52). Catalysed by phosphoserine aminotransferase: serC (lp_0204).
3. O-Phospho-L-serine <=> L-Serine. Reaction R00582. No gene is listed for this step.

Glutathione biosynthesis, glutamate => glutathione (module M00118, partly present)
1. L-Glutamate <=> gamma-L-Glutamyl-L-cysteine. ATP + L-Glutamate + L-Cysteine <=> ADP + Orthophosphate + gamma-L-Glutamyl-L-cysteine (R00894, EC 6.3.2.2). Catalysed by glutamate---cysteine ligase: gshA (lp_2324), gshAB (lp_2336).
2. gamma-L-Glutamyl-L-cysteine <=> Glutathione. ATP + gamma-L-Glutamyl-L-cysteine + Glycine <=> ADP + Orthophosphate + Glutathione (R00497, EC 6.3.2.3). Catalysed by glutamate---cysteine ligase / glutathione synthase: gshAB.

Dissimilatory nitrate reduction, nitrate => ammonia (module M00530, partly present)
1. Nitrate <=> Nitrite. Nitrite + Acceptor + H2O <=> Nitrate + Reduced acceptor (R00798, EC 1.7.99.-). Catalysed by nitrate reductase / nitrite oxidoreductase, alpha subunit: narG (lp_1497); nitrate reductase / nitrite oxidoreductase, beta subunit: narH (lp_1498); nitrate reductase gamma subunit: narI (lp_1500). Alternatively: Nitrate + Hydroquinone <=> Nitrite + Quinone + H2O (R09497, EC 1.7.5.1). Catalysed by nitrate reductase / nitrite oxidoreductase, alpha subunit: narG; nitrate reductase / nitrite oxidoreductase, beta subunit: narH; nitrate reductase gamma subunit: narI.
2. Nitrite <=> Ammonia. Reaction R00787 or R05712. No gene is listed for this step.

Glycogen degradation, glycogen => glucose-6P (module M00855, partly present)
1. Starch <=> D-Glucose 1-phosphate. Starch + Orthophosphate <=> Amylose + D-Glucose 1-phosphate (R02111, EC 2.4.1.1). Catalysed by glycogen phosphorylase: glgP (lp_0024).
2. D-Glucose 1-phosphate <=> D-Glucose 6-phosphate (R08639, EC 5.4.2.2). Catalysed by phosphoglucomutase: pgm (lp_0764).

Further reactions
  Fumarate <=> (S)-Malate. (S)-Malate <=> Fumarate + H2O (R01082, EC 4.2.1.2). Catalysed by fumarate hydratase, class II: fum (lp_1112).
  trans,trans-Farnesyl diphosphate <=> Presqualene diphosphate. 2 trans,trans-Farnesyl diphosphate <=> Diphosphate + Presqualene diphosphate (R00702, EC 2.5.1.96). Catalysed by 4,4'-diapophytoene synthase: crtM.
  2-Hydroxymuconate <=> gamma-Oxalocrotonate (R03966, EC 5.3.2.6). Catalysed by 4-oxalocrotonate tautomerase: xylH (lp_1712).
  Acetaldehyde <=> Acetyl-CoA. Acetaldehyde + CoA + NAD+ <=> Acetyl-CoA + NADH + H+ (R00228, EC 1.2.1.10). Catalysed by acetaldehyde dehydrogenase / alcohol dehydrogenase: acdH (lp_0329), adhE (lp_3662).
  2-Hydroxy-5-methyl-cis,cis-muconate <=> 2-Oxo-5-methyl-cis-muconate (R05389, EC 5.3.2.6). Catalysed by 4-oxalocrotonate tautomerase: xylH.
  Pyruvate <=> Phosphoenolpyruvate. ATP + Pyruvate + H2O <=> AMP + Phosphoenolpyruvate + Orthophosphate (R00199, EC 2.7.9.2). Catalysed by pyruvate, water dikinase: pps (lp_1912).
  Pyruvate <=> Oxaloacetate. ATP + Pyruvate + HCO3- <=> ADP + Orthophosphate + Oxaloacetate (R00344, EC 6.4.1.1). Catalysed by pyruvate carboxylase: pycA (lp_2136).
  2-Oxoglutarate <=> L-Glutamate. L-Glutamate + NADP+ + H2O <=> 2-Oxoglutarate + Ammonia + NADPH + H+ (R00248, EC 1.4.1.4). Catalysed by glutamate dehydrogenase (NADP+): gdh (lp_1169).
  D-Erythrose 4-phosphate + Glycerone phosphate <=> Sedoheptulose 1,7-bisphosphate. Sedoheptulose 1,7-bisphosphate <=> Glycerone phosphate + D-Erythrose 4-phosphate (R01829, EC 4.1.2.13). Catalysed by fructose-bisphosphate aldolase, class II: fba.
  5'-Methylthioadenosine <=> 5-Methylthio-D-ribose. 5'-Methylthioadenosine + H2O <=> Adenine + 5-Methylthio-D-ribose (R01401, EC 3.2.2.9). Catalysed by adenosylhomocysteine nucleosidase: mtn.
  Pyruvate <=> (S)-2-Acetolactate. (S)-2-Acetolactate + CO2 <=> 2 Pyruvate (R00226, EC 2.2.1.6). Catalysed by acetolactate synthase I/II/III large subunit: als (lp_1005).
  2-Oxobutanoate <=> (S)-2-Aceto-2-hydroxybutanoate. Pyruvate + 2-Oxobutanoate <=> (S)-2-Aceto-2-hydroxybutanoate + CO2 (R08648, EC 2.2.1.6). Catalysed by acetolactate synthase I/II/III large subunit: als.
  (S)-3-Methyl-2-oxopentanoic acid <=> L-Isoleucine. L-Isoleucine + 2-Oxoglutarate <=> (S)-3-Methyl-2-oxopentanoic acid + L-Glutamate (R02199, EC 2.6.1.42). Catalysed by branched-chain amino acid aminotransferase: bcaT.
  CTP + D-Ribitol 5-phosphate <=> CDP-ribitol. CTP + D-Ribitol 5-phosphate <=> Diphosphate + CDP-ribitol (R02921, EC 2.7.7.40). Catalysed by D-ribitol-5-phosphate cytidylyltransferase: tarI (lp_1816).
  5-Oxopentanoate <=> Glutarate. 5-Oxopentanoate + NAD+ + H2O <=> Glutarate + NADH + H+ (R02401, EC 1.2.1.20). Catalysed by succinate-semialdehyde dehydrogenase / glutarate-semialdehyde dehydrogenase: gabD.
  L-2-Aminoadipate <=> 2-Oxoadipate. L-2-Aminoadipate + 2-Oxoglutarate <=> 2-Oxoadipate + L-Glutamate (R01939, EC 2.6.1.39). Catalysed by 2-aminoadipate transaminase: lp_3207.
  D-Glycerate <=> 2-Phospho-D-glycerate. D-Glycerate + ATP <=> 2-Phospho-D-glycerate + ADP (R08572, EC 2.7.1.165). Catalysed by glycerate 2-kinase: glyK (lp_3266).
  L-Glutamate <=> L-Glutamyl-tRNA(Glu). tRNA(Glu) + L-Glutamate + ATP <=> L-Glutamyl-tRNA(Glu) + Diphosphate + AMP (R05578, EC 6.1.1.24). Catalysed by nondiscriminating glutamyl-tRNA synthetase: gltX (lp_0609).
  Protoporphyrin <=> Heme. Protoporphyrin + Fe2+ <=> Heme + 2 H+ (R00310, EC 4.98.1.1). Catalysed by protoporphyrin/coproporphyrin ferrochelatase: hemH (lp_1296).
  2-Phosphoglycolate <=> Glycolate. 2-Phosphoglycolate + H2O <=> Glycolate + Orthophosphate (R01334, EC 3.1.3.18). Catalysed by phosphoglycolate phosphatase: gph1 (lp_0872), lp_1932.
  Glycolate + Oxygen <=> Glyoxylate + Hydrogen peroxide (R00475, EC 1.1.3.15). Catalysed by glycolate dehydrogenase FAD-linked subunit: glcD (lp_0291).
  Glyoxylate + L-Glutamate <=> 2-Oxoglutarate + Glycine. Glycine + 2-Oxoglutarate <=> Glyoxylate + L-Glutamate (R00372, EC 2.6.1.-). Catalysed by 2-aminoadipate transaminase: lp_3207.
  Glyoxylate <=> Glycine. L-Alanine + Glyoxylate <=> Pyruvate + Glycine (R00369, EC 2.6.1.-). Catalysed by 2-aminoadipate transaminase: lp_3207.
  Glycine <=> Ammonia. Glycine + Tetrahydrofolate + NAD+ <=> 5,10-Methylenetetrahydrofolate + Ammonia + CO2 + NADH + H+ (R01221, EC 1.4.1.27). Catalysed by dihydrolipoyl dehydrogenase: pdhD (lp_2151); glycine cleavage system H protein: gcsH1 (lp_0305), gcsH2 (lp_2353).
  D-Ribulose 1-phosphate <=> Glycerone phosphate. D-Ribulose 1-phosphate <=> Glycerone phosphate + Glycolaldehyde (R12696, EC 4.1.2.17). Catalysed by L-fuculose-phosphate aldolase: lp_3603.
  Adenylyl-[sulfur-carrier protein] <=> Thiocarboxy-[sulfur-carrier protein]. [Enzyme]-S-sulfanylcysteine + Adenylyl-[sulfur-carrier protein] + Reduced acceptor <=> AMP + Thiocarboxy-[sulfur-carrier protein] + [Enzyme]-cysteine + Acceptor (R07461, EC 2.8.1.4). Catalysed by tRNA uracil 4-sulfurtransferase: thiI (lp_2325).
  4-Amino-5-hydroxymethyl-2-methylpyrimidine diphosphate + 2-(2-Carboxy-4-methylthiazol-5-yl)ethyl phosphate <=> Thiamin monophosphate. 4-Amino-5-hydroxymethyl-2-methylpyrimidine diphosphate + 2-(2-Carboxy-4-methylthiazol-5-yl)ethyl phosphate <=> Thiamin monophosphate + Diphosphate + CO2 (R10712, EC 2.5.1.3). Catalysed by thiamine-phosphate pyrophosphorylase: thiE.
  1,4-Dihydroxy-2-naphthoate + all-trans-Polyprenyl diphosphate <=> Demethylmenaquinol. all-trans-Polyprenyl diphosphate + 1,4-Dihydroxy-2-naphthoate <=> Demethylmenaquinol + Diphosphate + CO2 (R10757, EC 2.5.1.74). Catalysed by 1,4-dihydroxy-2-naphthoate polyprenyltransferase: lp_1135, lp_1546, lp_1715.
  Demethylmenaquinol <=> Menaquinol. Demethylmenaquinol + S-Adenosyl-L-methionine <=> Menaquinol + S-Adenosyl-L-homocysteine (R09736, EC 2.1.1.163). Catalysed by demethylmenaquinone methyltransferase / 2-methoxy-6-polyprenyl-1,4-benzoquinol methylase: ubiE (lp_3431).
  2-Methoxy-6-all-trans-polyprenyl-1,4-benzoquinol <=> 5-Methoxy-2-methyl-3-(all-trans-polyprenyl)benzene-1,4-diol. S-Adenosyl-L-methionine + 2-Methoxy-6-all-trans-polyprenyl-1,4-benzoquinol <=> S-Adenosyl-L-homocysteine + 5-Methoxy-2-methyl-3-(all-trans-polyprenyl)benzene-1,4-diol (R09737, EC 2.1.1.201). Catalysed by demethylmenaquinone methyltransferase / 2-methoxy-6-polyprenyl-1,4-benzoquinol methylase: ubiE.
  Xylitol <=> D-Xylulose. Xylitol + NAD+ <=> D-Xylulose + NADH + H+ (R01896, EC 1.1.1.14). Catalysed by L-iditol 2-dehydrogenase: lp_3545.
  4-Methylbenzyl alcohol <=> p-Tolualdehyde. 4-Methylbenzyl alcohol + NAD+ <=> p-Tolualdehyde + NADH + H+ (R05282, EC 1.1.1.90). Catalysed by aryl-alcohol dehydrogenase: lp_3054.
  2-Methylbenzyl alcohol <=> 2-Methylbenzaldehyde. 2-Methylbenzyl alcohol + NAD+ <=> 2-Methylbenzaldehyde + NADH + H+ (R05348, EC 1.1.1.90). Catalysed by aryl-alcohol dehydrogenase: lp_3054.
  3-Methylbenzyl alcohol <=> 3-Methylbenzaldehyde. 3-Methylbenzyl alcohol + NAD+ <=> 3-Methylbenzaldehyde + NADH + H+ (R05347, EC 1.1.1.90). Catalysed by aryl-alcohol dehydrogenase: lp_3054.
  Coproporphyrin III <=> Fe-coproporphyrin III. Fe-coproporphyrin III + 2 H+ <=> Coproporphyrin III + Fe2+ (R11329, EC 4.99.1.9). Catalysed by protoporphyrin/coproporphyrin ferrochelatase: hemH.
  Nicotinate D-ribonucleotide <=> Deamino-NAD+. ATP + Nicotinate D-ribonucleotide <=> Diphosphate + Deamino-NAD+ (R03005, EC 2.7.7.18). Catalysed by nicotinate-nucleotide adenylyltransferase: nadD (lp_1530).
  Deamino-NAD+ <=> NAD+. ATP + Deamino-NAD+ + Ammonia <=> AMP + Diphosphate + NAD+ (R00189, EC 6.3.1.5). Catalysed by NAD+ synthase: nadE (lp_0566).
  L-Leucine <=> 4-Methyl-2-oxopentanoate. L-Leucine + 2-Oxoglutarate <=> 4-Methyl-2-oxopentanoate + L-Glutamate (R01090, EC 2.6.1.42). Catalysed by branched-chain amino acid aminotransferase: bcaT.
  Enzyme N6-(dihydrolipoyl)lysine <=> Enzyme N6-(lipoyl)lysine. Enzyme N6-(dihydrolipoyl)lysine + NAD+ <=> Enzyme N6-(lipoyl)lysine + NADH + H+ (R07618, EC 1.8.1.4). Catalysed by dihydrolipoyl dehydrogenase: pdhD.
  Oxaloacetate <=> Phosphoenolpyruvate. ATP + Oxaloacetate <=> ADP + Phosphoenolpyruvate + CO2 (R00341, EC 4.1.1.49). Catalysed by phosphoenolpyruvate carboxykinase (ATP): pck (lp_3418).
  D-Fructose 6-phosphate <=> D-Mannose 6-phosphate. D-Mannose 6-phosphate <=> D-Fructose 6-phosphate (R00772, EC 5.3.1.8). Catalysed by mannose-6-phosphate isomerase: pmi (lp_2384).
  D-Glyceraldehyde 3-phosphate + Pyruvate <=> 1-Deoxy-D-xylulose 5-phosphate. Pyruvate + D-Glyceraldehyde 3-phosphate <=> 1-Deoxy-D-xylulose 5-phosphate + CO2 (R05636, EC 2.2.1.7). Catalysed by 1-deoxy-D-xylulose-5-phosphate synthase: dxs (lp_2610).
  4-(Cytidine 5'-diphospho)-2-C-methyl-D-erythritol <=> 2-Phospho-4-(cytidine 5'-diphospho)-2-C-methyl-D-erythritol. 4-(Cytidine 5'-diphospho)-2-C-methyl-D-erythritol + ATP <=> 2-Phospho-4-(cytidine 5'-diphospho)-2-C-methyl-D-erythritol + ADP (R05634, EC 2.7.1.148). Catalysed by 4-diphosphocytidyl-2-C-methyl-D-erythritol kinase: ispE (lp_0460).
  N-Acetyl-L-citrulline <=> L-Citrulline. N-Acetyl-L-citrulline + H2O <=> Acetate + L-Citrulline (R09107, EC 3.5.1.16). Catalysed by acetylornithine deacetylase: lp_0488.
  Anthraniloyl-CoA <=> 2-Methylquinolin-4-ol. Anthraniloyl-CoA + 2 Malonyl-CoA <=> 2-Methylquinolin-4-ol + 3 CO2 + 3 CoA (R12049, EC 2.3.1.-). Catalysed by acyl carrier protein: acpA1 (lp_1629), acpA2 (lp_1672).
  Indoleglycerol phosphate <=> Indole. Indoleglycerol phosphate <=> Indole + D-Glyceraldehyde 3-phosphate (R02340, EC 4.2.1.20). Catalysed by tryptophan synthase alpha chain: trpB; tryptophan synthase beta chain: trpA.
  7,8-Dihydroneopterin 3'-triphosphate <=> 6-Carboxy-5,6,7,8-tetrahydropterin. 7,8-Dihydroneopterin 3'-triphosphate + H2O <=> 6-Carboxy-5,6,7,8-tetrahydropterin + Acetaldehyde + Triphosphate (R09959, EC 4.1.2.50). Catalysed by 6-pyruvoyltetrahydropterin/6-carboxytetrahydropterin synthase: lp_0052.
  5,10-Methylenetetrahydrofolate <=> 5-Methyltetrahydrofolate. 5-Methyltetrahydrofolate + NAD+ <=> 5,10-Methylenetetrahydrofolate + NADH + H+ (R07168, EC 1.5.1.54). Catalysed by methionine synthase / methylenetetrahydrofolate reductase (NADH): lp_1374.
  2-Oxo-3-hydroxy-4-phosphobutanoate <=> O-Phospho-4-hydroxy-L-threonine. O-Phospho-4-hydroxy-L-threonine + 2-Oxoglutarate <=> 2-Oxo-3-hydroxy-4-phosphobutanoate + L-Glutamate (R05085, EC 2.6.1.52). Catalysed by phosphoserine aminotransferase: serC.
  2-Dehydro-3-deoxy-D-gluconate <=> 2-Dehydro-3-deoxy-6-phospho-D-gluconate. ATP + 2-Dehydro-3-deoxy-D-gluconate <=> ADP + 2-Dehydro-3-deoxy-6-phospho-D-gluconate (R01541, EC 2.7.1.45). Catalysed by 2-dehydro-3-deoxygluconokinase: kdgK (lp_0253).
  Thiamin monophosphate <=> Thiamine. Thiamin monophosphate + H2O <=> Thiamine + Orthophosphate (R02135, EC 3.1.3.100). Catalysed by ribosome biogenesis GTPase / thiamine phosphate phosphatase: lp_1620, rsgA (lp_1687).
  Thiamine <=> Thiamin diphosphate. ATP + Thiamine <=> AMP + Thiamin diphosphate (R00619, EC 2.7.6.2). Catalysed by thiamine pyrophosphokinase: tpk (lp_1622).
  (Gal)1 (GlcNAc)2 (S)1 <=> (Gal)1 (GlcNAc)1 (S)1. G13074 + H2O <=> G01391 + N-Acetyl-D-glucosamine (R07809, EC 3.2.1.52). Catalysed by hexosaminidase: gcnA (lp_3645).
  (Gal)1 (GlcNAc)2 (S)2 <=> (Gal)1 (GlcNAc)1 (S)1. G13073 + H2O <=> G01391 + N-Acetyl-D-glucosamine 6-sulfate (R07810, EC 3.2.1.52). Catalysed by hexosaminidase: gcnA.
  7,8-Dihydroneopterin 3'-triphosphate <=> 6-Pyruvoyltetrahydropterin. 7,8-Dihydroneopterin 3'-triphosphate <=> 6-Pyruvoyltetrahydropterin + Triphosphate (R04286, EC 4.2.3.12). Catalysed by 6-pyruvoyltetrahydropterin/6-carboxytetrahydropterin synthase: lp_0052.
  Ammonia <=> L-Glutamine. ATP + L-Glutamate + Ammonia <=> ADP + Orthophosphate + L-Glutamine (R00253, EC 6.3.1.2). Catalysed by glutamine synthetase: glnA (lp_1581).
  L-Tyrosine <=> 3-(4-Hydroxyphenyl)pyruvate. L-Tyrosine + 2-Oxoglutarate <=> 3-(4-Hydroxyphenyl)pyruvate + L-Glutamate (R00734, EC 2.6.1.9). Catalysed by histidinol-phosphate aminotransferase: hisC.
  O-Phospho-L-homoserine <=> L-Threonine. O-Phospho-L-homoserine + H2O <=> L-Threonine + Orthophosphate (R01466, EC 4.2.3.1). Catalysed by threonine synthase: thrC (lp_2758).
  Ascorbate <=> L-Ascorbate 6-phosphate. Protein N(pi)-phospho-L-histidine + Ascorbate <=> Protein histidine + L-Ascorbate 6-phosphate (R07671, EC 2.7.1.194). Catalysed by ascorbate PTS system EIIA or EIIAB component: pts34A (lp_3542); ascorbate PTS system EIIB component: pts25B (lp_3137), pts34B (lp_3541); ascorbate PTS system EIIC component: lp_3540.
  L-Ribulose 5-phosphate <=> D-Xylulose 5-phosphate (R05850, EC 5.1.3.4). Catalysed by L-ribulose-5-phosphate 4-epimerase: araD (lp_3555).
  L-Serine <=> Pyruvate. L-Serine <=> Pyruvate + Ammonia (R00220, EC 4.3.1.17). Catalysed by L-serine dehydratase: sdhB (lp_0505), sdhA (lp_0506).
  Decaprenol phosphate + UDP-N-acetyl-D-glucosamine <=> GlcNAc-pyrophosphoryldecaprenol. UDP-N-acetyl-D-glucosamine + Decaprenol phosphate <=> UMP + GlcNAc-pyrophosphoryldecaprenol (R12075, EC 2.7.8.35). Catalysed by UDP-GlcNAc:undecaprenyl-phosphate/decaprenyl-phosphate GlcNAc-1-phosphate transferase: tagO (lp_0730).
  1D-myo-Inositol 3-phosphate <=> myo-Inositol. 1D-myo-Inositol 3-phosphate + H2O <=> myo-Inositol + Orthophosphate (R01187, EC 3.1.3.25). Catalysed by myo-inositol-1(or 4)-monophosphatase: suhB (lp_2147).
  Glycerone <=> Glycerone phosphate. ATP + Glycerone <=> ADP + Glycerone phosphate (R01011, EC 2.7.1.29). Catalysed by triose/dihydroxyacetone kinase / FAD-AMP lyase (cyclizing): dak1A (lp_0166).
  Sulfate <=> Adenylyl sulfate. ATP + Sulfate <=> Diphosphate + Adenylyl sulfate (R00529, EC 2.7.7.4). Catalysed by sulfate adenylyltransferase: cysD (lp_1378).
  Adenylyl sulfate <=> 3'-Phosphoadenylyl sulfate. ATP + Adenylyl sulfate <=> ADP + 3'-Phosphoadenylyl sulfate (R00509, EC 2.7.1.25). Catalysed by adenylylsulfate kinase: cysC (lp_1379).
  Dihydrolipoylprotein <=> Lipoylprotein. Dihydrolipoylprotein + NAD+ <=> Lipoylprotein + NADH + H+ (R03815, EC 1.8.1.4). Catalysed by dihydrolipoyl dehydrogenase: pdhD.
  1-Acyl-sn-glycerol 3-phosphate <=> Phosphatidate. Phosphatidate + CoA <=> 1-Acyl-sn-glycerol 3-phosphate + Acyl-CoA (R02241, EC 2.3.1.51). Catalysed by 1-acyl-sn-glycerol-3-phosphate acyltransferase: plsC (lp_2060).
  (S)-1-Pyrroline-5-carboxylate <=> L-Proline. L-Proline + NAD+ <=> (S)-1-Pyrroline-5-carboxylate + NADH + H+ (R01248, EC 1.5.1.2). Catalysed by pyrroline-5-carboxylate reductase: proC.
  Phenylpyruvate <=> L-Phenylalanine. L-Phenylalanine + 2-Oxoglutarate <=> Phenylpyruvate + L-Glutamate (R00694, EC 2.6.1.9). Catalysed by histidinol-phosphate aminotransferase: hisC.
  Prephenate <=> 3-(4-Hydroxyphenyl)pyruvate. Prephenate + NAD+ <=> 3-(4-Hydroxyphenyl)pyruvate + CO2 + NADH + H+ (R01728, EC 1.3.1.12). Catalysed by prephenate dehydrogenase: tyrA (lp_2034).
  alpha-D-Glucose 6-phosphate <=> D-Glucose 1-phosphate. D-Glucose 1-phosphate <=> alpha-D-Glucose 6-phosphate (R00959, EC 5.4.2.2). Catalysed by phosphoglucomutase: pgm.
  Benzyl alcohol <=> Benzaldehyde. Benzyl alcohol + NAD+ <=> Benzaldehyde + NADH + H+ (R01763, EC 1.1.1.90). Catalysed by aryl-alcohol dehydrogenase: lp_3054.
  Phosphatidate <=> CDP-diacylglycerol. CTP + Phosphatidate <=> Diphosphate + CDP-diacylglycerol (R01799, EC 2.7.7.41). Catalysed by phosphatidate cytidylyltransferase: cdsA (lp_2050).
  UDP-N-acetyl-alpha-D-glucosamine <=> UDP-N-acetyl-D-mannosamine (R00420, EC 5.1.3.14). Catalysed by UDP-N-acetylglucosamine 2-epimerase (non-hydrolysing): lp_1173.
  UDP-alpha-D-galactose <=> UDP-alpha-D-galactofuranose (R00505, EC 5.4.99.9). Catalysed by UDP-galactopyranose mutase: glf1 (lp_1176), glf2 (lp_1219).
  D-Ribose 5-phosphate <=> 5-Phospho-alpha-D-ribose 1-diphosphate. ATP + D-Ribose 5-phosphate <=> AMP + 5-Phospho-alpha-D-ribose 1-diphosphate (R01049, EC 2.7.6.1). Catalysed by ribose-phosphate pyrophosphokinase: prs1 (lp_0471), prs2 (lp_2166).
  2-Oxoadipate <=> Glutaryl-CoA. 2-Oxoadipate + CoA + NAD+ <=> Glutaryl-CoA + CO2 + NADH + H+ (R01933, EC 1.2.1.-). Catalysed by dihydrolipoyl dehydrogenase: pdhD.
  Presqualene diphosphate <=> 4,4'-Diapophytoene. Presqualene diphosphate <=> 4,4'-Diapophytoene + Diphosphate (R09793, EC 2.5.1.96). Catalysed by 4,4'-diapophytoene synthase: crtM.
  4,4'-Diapophytoene <=> 4,4'-Diaponeurosporene. 4,4'-Diapophytoene + 3 FAD <=> 4,4'-Diaponeurosporene + 3 FADH2 (R07653, EC 1.3.8.2). Catalysed by 4,4'-diapophytoene desaturase: crtN.
  Malonyl-[acyl-carrier protein] + Hexadecanoyl-[acp] <=> 3-Oxostearoyl-[acp]. Hexadecanoyl-[acp] + Malonyl-[acyl-carrier protein] <=> 3-Oxostearoyl-[acp] + Acyl-carrier protein + CO2 (R07762, EC 2.3.1.179). Catalysed by 3-oxoacyl-[acyl-carrier-protein] synthase II: fabF.
  3-Oxostearoyl-[acp] <=> (3R)-3-Hydroxyoctadecanoyl-[acyl-carrier protein]. 3-Oxostearoyl-[acp] + NADPH + H+ <=> (3R)-3-Hydroxyoctadecanoyl-[acyl-carrier protein] + NADP+ (R07763, EC 1.1.1.100). Catalysed by 3-oxoacyl-[acyl-carrier protein] reductase: lp_0159, fabG1, fabG2.
  (3R)-3-Hydroxyoctadecanoyl-[acyl-carrier protein] <=> (2E)-Octadecenoyl-[acp]. (3R)-3-Hydroxyoctadecanoyl-[acyl-carrier protein] <=> (2E)-Octadecenoyl-[acp] + H2O (R07764, EC 2.3.1.-, 4.2.1.-). Catalysed by 3-hydroxyacyl-[acyl-carrier-protein] dehydratase: fabZ1, fabZ2.
  (2E)-Octadecenoyl-[acp] <=> Octadecanoyl-[acyl-carrier protein]. (2E)-Octadecenoyl-[acp] + NADH + H+ <=> Octadecanoyl-[acyl-carrier protein] + NAD+ (R07765, EC 1.3.1.9). Catalysed by enoyl-[acyl-carrier protein] reductase I: fabI; enoyl-[acyl-carrier protein] reductase II: lp_0912.
  Octanoic acid <=> [Lipoyl-carrier protein E2]-N6-octanoyl-L-lysine. ATP + Octanoic acid + Lipoyl-carrier protein E2 <=> [Lipoyl-carrier protein E2]-N6-octanoyl-L-lysine + AMP + Diphosphate (R12429, EC 6.3.1.20). Catalysed by lipoate---protein ligase: lplA1 (lp_2643), lplA2 (lp_2734).
  Retinol <=> Retinal. Retinol + NAD+ <=> Retinal + NADH + H+ (R02124, EC 1.1.1.1). Catalysed by alcohol dehydrogenase: lp_0082, adh1 (lp_1665), adh2 (lp_2873).
  CoA <=> Acyl-carrier protein. CoA + Apo-[acyl-carrier protein] <=> Adenosine 3',5'-bisphosphate + Acyl-carrier protein (R01625, EC 2.7.8.7, 2.7.8.-). Catalysed by holo-[acyl-carrier protein] synthase: acpS (lp_0522); 4'-phosphopantetheinyl transferase: lp_1682.
  Propanoyl-CoA <=> Propanoyl phosphate. Propanoyl-CoA + Orthophosphate <=> Propanoyl phosphate + CoA (R00921, EC 2.3.1.8). Catalysed by phosphate acetyltransferase: pta.
  Fumarate <=> L-Aspartate. L-Aspartate <=> Fumarate + Ammonia (R00490, EC 4.3.1.1). Catalysed by aspartate ammonia-lyase: ansB (lp_2830).
  L-Glutamate <=> L-Glutamine. L-Glutamine + H2O <=> L-Glutamate + Ammonia (R00256, EC 3.5.1.2, 6.3.5.5). Catalysed by carbamoyl-phosphate synthase large subunit: carB, pyrAB2, pyrAB; carbamoyl-phosphate synthase small subunit: carA, pyrAA2, pyrAA; phosphoribosylformylglycinamidine synthase subunit PurQ / glutaminase: purQ.
  2-Oxoglutaramate <=> 2-Oxoglutarate. 2-Oxoglutaramate + H2O <=> 2-Oxoglutarate + Ammonia (R00269, EC 3.5.1.3). Catalysed by omega-amidase: lp_0433.
  L-Glutamate <=> D-Glutamate (R00260, EC 5.1.1.3). Catalysed by glutamate racemase: murI (lp_2268).
  Glyoxylate <=> Glycolate. Glycolate + Acceptor <=> Glyoxylate + Reduced acceptor (R00476, EC 1.1.99.14). Catalysed by glycolate dehydrogenase FAD-linked subunit: glcD.
  Pyridoxine <=> Pyridoxine phosphate. ATP + Pyridoxine <=> ADP + Pyridoxine phosphate (R01909, EC 2.7.1.35). Catalysed by pyridoxine kinase: pdxK (lp_0863).
  L-Aspartate <=> D-Aspartate (R00491, EC 5.1.1.13). Catalysed by aspartate racemase: racD (lp_1523).
  Acetaldehyde <=> Phosphonoacetaldehyde. Phosphonoacetaldehyde + H2O <=> Acetaldehyde + Orthophosphate (R00747, EC 3.11.1.1). Catalysed by phosphonoacetaldehyde hydrolase: phnX (lp_0711).
  (S)-Lactate <=> (R)-Lactate (R01450, EC 5.1.2.1). Catalysed by lactate racemase: larA (lp_0104).
  Pyruvate <=> Acetyl phosphate. Pyruvate + Orthophosphate + Oxygen <=> Acetyl phosphate + Hydrogen peroxide + CO2 (R00207, EC 1.2.3.3). Catalysed by pyruvate oxidase: pox1 (lp_0849), pox2 (lp_0852), pox3 (lp_2629), pox4 (lp_3587), pox5 (lp_3589).
  Acetyl phosphate <=> Acetate. Acetyl phosphate + H2O <=> Acetate + Orthophosphate (R00317, EC 3.6.1.7). Catalysed by acylphosphatase: lp_1554.
  Pyruvate <=> Acetyl-CoA. Pyruvate + CoA + NAD+ <=> Acetyl-CoA + CO2 + NADH + H+ (R00209, EC 1.2.1.104). Catalysed by pyruvate dehydrogenase E1 component subunit alpha: pdhA (lp_2154); pyruvate dehydrogenase E1 component subunit beta: pdhB (lp_2153); dihydrolipoyl dehydrogenase: pdhD; pyruvate dehydrogenase E2 component (dihydrolipoyllysine-residue acetyltransferase): pdhC (lp_2152).
  Pyruvate <=> Acetyl-CoA. Acetyl-CoA + Formate <=> CoA + Pyruvate (R00212, EC 2.3.1.54). Catalysed by formate C-acetyltransferase: pflB (lp_3313).
  Pyruvate <=> (S)-Lactate. (S)-Lactate + NAD+ <=> Pyruvate + NADH + H+ (R00703, EC 1.1.1.27). Catalysed by L-lactate dehydrogenase: hicD1 (lp_0350), ldhL1 (lp_0537), ldhL2 (lp_1101), hicD2 (lp_1245), hicD3 (lp_2349).
  Pyruvate <=> (R)-Lactate. (R)-Lactate + NAD+ <=> Pyruvate + NADH + H+ (R00704, EC 1.1.1.28). Catalysed by D-lactate dehydrogenase: ldhD (lp_2057).
  Pyruvate <=> L-Cysteine. L-Cysteine + H2O <=> Hydrogen sulfide + Pyruvate + Ammonia (R00782, EC 4.4.1.13). Catalysed by cysteine-S-conjugate beta-lyase: cblB; cysteine-S-conjugate beta-lyase: cblA1, cblA2, cblA3.
  L-Cystine <=> Thiocysteine. L-Cystine + H2O <=> Pyruvate + Ammonia + Thiocysteine (R02408, EC 4.4.1.13). Catalysed by cysteine-S-conjugate beta-lyase: cblB; cysteine-S-conjugate beta-lyase: cblA1, cblA2, cblA3.
  D-Alanine <=> D-Alanyl-D-alanine. ATP + 2 D-Alanine <=> ADP + Orthophosphate + D-Alanyl-D-alanine (R01150, EC 6.3.2.4). Catalysed by D-alanine-D-alanine ligase: ddl (lp_2345).
  D-Alanine <=> O-D-Alanyl-poly(ribitol phosphate). ATP + D-Alanine + Poly(ribitol phosphate) <=> AMP + Diphosphate + O-D-Alanyl-poly(ribitol phosphate) (R02718, EC 6.1.1.13). Catalysed by D-alanine--poly(phosphoribitol) ligase subunit 1: dltA (lp_2019); D-alanine--poly(phosphoribitol) ligase subunit 2: dltC2 (lp_1406), dltC1 (lp_2017).
